One subsystem of Generated by homology with MetaCyc database (JunGeng/Microbiota-D3), a genome-scale metabolic model of Roseburia inulinivorans DSM 16841: 3 reactions and 2 genes.

1. dTDP kinase, EC 2.7.4.6
   ATP + dTDP => ADP + dTTP  (system)
   Genes: LK408_RS09425 [WP_007885961.1]
   Rhea 27683; KEGG R02093

2. deoxycytidylate deaminase;dCMP deaminase, EC 3.5.4.12
   dCMP + H+ + H2O => ammonium + dUMP  (system)
   Genes: LK408_RS07710 [WP_007890529.1]
   Rhea 22925; KEGG R01663

3. dCDP kinase, EC 2.7.4.6
   ATP + dCDP => ADP + dCTP  (system)
   Genes: LK408_RS09425 [WP_007885961.1]
   Rhea 27679; KEGG R02326

Genes: LK408_RS09425, LK408_RS07710

Subsystem: pyrimidine deoxyribonucleotides biosynthesis from CTP